L-isoleucine degradation I in an organism or community that the file does not name
Subsystem of B_longum_NCC2705 (cumbof/muODE), a genome-scale metabolic model of an organism or community that the file does not name. It holds 3 reactions and 1 gene.

- 2-Oxoglutarate + L-Leucine <=> L-Glutamate + 4MOP in the cytosol. L-Leucine:2-oxoglutarate aminotransferase (EC 2.6.1.42), encoded by NC_004307_2_539.
- 2-Oxoglutarate + L-Valine <=> L-Glutamate + 3-Methyl-2-oxobutanoate in the cytosol. L-Valine:2-oxoglutarate aminotransferase (EC 2.6.1.42), encoded by NC_004307_2_539.
- 2-Oxoglutarate + L-Isoleucine <=> L-Glutamate + 3MOP in the cytosol. L-Isoleucine:2-oxoglutarate aminotransferase (EC 2.6.1.42), encoded by NC_004307_2_539.